One subsystem of ecoli (jotech/gapseq), a genome-scale metabolic model of an organism or community that the file does not name: 3 reactions and 7 genes.

1. ATP phosphohydrolase (protein-secreting), EC 7.6.2.2
   H2O + ATP -> Phosphate + H+ + ADP  (cytosol)
   Genes: NP_418190.1 or NP_414796.2 or NP_415376.4 or NP_415644.1 or NP_415958.1 or NP_417907.2 or NP_418459.1
   KEGG R00086; MetaNetX MNXR96131

2. F(1)-ATPase, EC 7.1.2.2
   Phosphate [cytosol] + ADP [cytosol] + 4 H+ [extracellular space] -> H2O [cytosol] + 3 H+ [cytosol] + ATP [cytosol]
   Genes: NP_418190.1
   MetaNetX MNXR96136

3. ATP synthase (three protons for one ATP), EC 7.1.2.2
   H2O [cytosol] + 2 H+ [cytosol] + ATP [cytosol] -> Phosphate [cytosol] + ADP [cytosol] + 3 H+ [extracellular space]
   Genes: NP_418190.1

Subsystem: ATP biosynthesis